EMBL GEMs Pseudomonas aeruginosa PAO1: Murein Recycling
Organism: Pseudomonas aeruginosa PAO1
30 reactions and 21 genes.
The model file names no subsystems; reactions are grouped by the subsystem or pathway that their identifiers have in BiGG, VMH, KEGG or MetaCyc, so a group may be only a fragment of its pathway.

reaction | equation | compartment | EC | gene rule | PMID
Murein D,D-endopeptidase (murein3px4p) (periplasm) | H2O + Two disacharide linked murein units, tripeptide crosslinked tetrapeptide (A2pm->D-ala) (middle of chain) -> Two linked disacharide tetrapeptide and tripeptide murein units (uncrosslinked, middle of chain) | periplasm | - | pbpG or PA3047 | -
Murein lytic transglycosylase (murein4p3p) (periplasm) | Two linked disacharide tetrapeptide and tripeptide murein units (uncrosslinked, middle of chain) -> N-Acetyl-D-glucosamine(anhydrous)N-Acetylmuramyl-tripeptide + N-Acetyl-D-glucosamine(anhydrous)N-Acetylmuramyl-tetrapeptide | periplasm | - | PA0974 or PA1222 or mltD or PA3020 or PA3764 or mltB1 | -
GlcNAc-anhMurNAc tripeptide transport in via proton symport (periplasm) | N-Acetyl-D-glucosamine(anhydrous)N-Acetylmuramyl-tripeptide [periplasm] + H+ [periplasm] -> N-Acetyl-D-glucosamine(anhydrous)N-Acetylmuramyl-tripeptide [cytosol] + H+ [cytosol] | several | - | ampG | -
N-Acetyl-D-glucosamine(anhydrous)N-Acetylmuramyl-tripeptide amidase | N-Acetyl-D-glucosamine(anhydrous)N-Acetylmuramyl-tripeptide + H2O -> L-alanine-D-glutamate-meso-2,6-diaminoheptanedioate + N-Acetyl-D-glucosamine(anhydrous)N-Acetylmuramic acid | cytosol | - | ampD | -
UDP-N-acetylmuramate:L-alanyl-gamma-D-glutamyl-meso-diaminopimelate ligase | L-alanine-D-glutamate-meso-2,6-diaminoheptanedioate + ATP + UDP-N-acetylmuramate -> ADP + H+ + Phosphate + UDP-N-acetylmuramoyl-L-alanyl-D-gamma-glutamyl-meso-2,6-diaminopimelate | cytosol | - | mpl | -
N-Acetyl-D-glucosamine(anhydrous)N-Acetylmuramyl beta -1,4-N-acetylglucosaminidase | N-Acetyl-D-glucosamine(anhydrous)N-Acetylmuramic acid + H2O -> N-Acetyl-D-glucosamine + 1,6-anhydrous-N-Acetylmuramate | cytosol | - | nagZ | -
N-acetylglucosamine kinase | N-Acetyl-D-glucosamine + ATP -> N-Acetyl-D-glucosamine 6-phosphate + ADP + H+ | cytosol | 2.7.1.59 | - | -
1,6-anhydrous-N-Acetylmuramate kinase | 1,6-anhydrous-N-Acetylmuramate + ATP + H2O -> N-acetylmuramate 6-phosphate + ADP + H+ | cytosol | - | PA0666 | -
N-Acetyl-D-glucosamine(anhydrous)N-Acetylmuramyl-tripeptide beta -1,4-N-acetylglucosaminidase | N-Acetyl-D-glucosamine(anhydrous)N-Acetylmuramyl-tripeptide + H2O -> N-Acetyl-D-glucosamine + 1,6-anhydrous-N-Acetylmuramyl-tripeptide | cytosol | - | nagZ | -
Anhydrous-N-Acetylmuramyl-tripeptide amidase | 1,6-anhydrous-N-Acetylmuramyl-tripeptide + H2O -> L-alanine-D-glutamate-meso-2,6-diaminoheptanedioate + 1,6-anhydrous-N-Acetylmuramate | cytosol | - | ampD | -
N-Acetyl-D-glucosamine(anhydrous)N-Acetylmuramyl-tetrapeptide amidase (periplasm) | N-Acetyl-D-glucosamine(anhydrous)N-Acetylmuramyl-tetrapeptide + H2O -> L-alanine-D-glutamate-meso-2,6-diaminoheptanedioate-D-alanine + N-Acetyl-D-glucosamine(anhydrous)N-Acetylmuramic acid | periplasm | - | amiA | -
Tetrapeptide (LalaDgluMdapDala) transport via ABC system (periplasm) | ATP [cytosol] + H2O [cytosol] + L-alanine-D-glutamate-meso-2,6-diaminoheptanedioate-D-alanine [periplasm] -> L-alanine-D-glutamate-meso-2,6-diaminoheptanedioate-D-alanine [cytosol] + ADP [cytosol] + H+ [cytosol] + Phosphate [cytosol] | several | - | - | -
Tetrapeptide L,D-carboxypeptidase | L-alanine-D-glutamate-meso-2,6-diaminoheptanedioate-D-alanine + H2O -> L-alanine-D-glutamate-meso-2,6-diaminoheptanedioate + D-Alanine | cytosol | - | PA5198 | -
UDP-N-acetylmuramate:L-alanyl-gamma-D-glutamyl-meso-diaminopimelate-D-alanine ligase | L-alanine-D-glutamate-meso-2,6-diaminoheptanedioate-D-alanine + ATP + UDP-N-acetylmuramate -> ADP + H+ + Phosphate + UDP-N-acetylmuramoyl-L-alanyl-D-gamma-glutamyl-meso-2,6-diaminopimelate-D-alanine | cytosol | - | mpl | -
UDP-N-acetylmuramoyl-L-alanyl-D-gamma-glutamyl-meso-2,6-diaminopimelate-D-alanine L,D-carboxypeptidase | H2O + UDP-N-acetylmuramoyl-L-alanyl-D-gamma-glutamyl-meso-2,6-diaminopimelate-D-alanine -> D-Alanine + UDP-N-acetylmuramoyl-L-alanyl-D-gamma-glutamyl-meso-2,6-diaminopimelate | cytosol | - | PA5198 | -
GlcNAc-anhMurNAc transport in via proton symport (periplasm) | N-Acetyl-D-glucosamine(anhydrous)N-Acetylmuramic acid [periplasm] + H+ [periplasm] -> N-Acetyl-D-glucosamine(anhydrous)N-Acetylmuramic acid [cytosol] + H+ [cytosol] | several | - | ampG | -
GlcNAc-anhMurNAc tetrapeptide transport in via proton symport (periplasm) | N-Acetyl-D-glucosamine(anhydrous)N-Acetylmuramyl-tetrapeptide [periplasm] + H+ [periplasm] -> N-Acetyl-D-glucosamine(anhydrous)N-Acetylmuramyl-tetrapeptide [cytosol] + H+ [cytosol] | several | - | ampG | -
N-Acetyl-D-glucosamine(anhydrous)N-Acetylmuramyl-tetrapeptide amidase | N-Acetyl-D-glucosamine(anhydrous)N-Acetylmuramyl-tetrapeptide + H2O -> L-alanine-D-glutamate-meso-2,6-diaminoheptanedioate-D-alanine + N-Acetyl-D-glucosamine(anhydrous)N-Acetylmuramic acid | cytosol | - | ampD | -
N-Acetyl-D-glucosamine(anhydrous)N-Acetylmuramyl-tetrapeptide L,D-carboxypeptidase | N-Acetyl-D-glucosamine(anhydrous)N-Acetylmuramyl-tetrapeptide + H2O -> D-Alanine + N-Acetyl-D-glucosamine(anhydrous)N-Acetylmuramyl-tripeptide | cytosol | - | PA5198 | -
N-Acetyl-D-glucosamine(anhydrous)N-Acetylmuramyl-tetrapeptide beta -1,4-N-acetylglucosaminidase | N-Acetyl-D-glucosamine(anhydrous)N-Acetylmuramyl-tetrapeptide + H2O -> N-Acetyl-D-glucosamine + 1,6-anhydrous-N-Acetylmuramyl-tetrapeptide | cytosol | - | nagZ | -
Anhydrous-N-Acetylmuramyl-tetrapeptide amidase | 1,6-anhydrous-N-Acetylmuramyl-tetrapeptide + H2O -> L-alanine-D-glutamate-meso-2,6-diaminoheptanedioate-D-alanine + 1,6-anhydrous-N-Acetylmuramate | cytosol | - | ampD | -
Anhydrous-N-Acetylmuramyl-tetrapeptide L,D-carboxypeptidase | 1,6-anhydrous-N-Acetylmuramyl-tetrapeptide + H2O -> D-Alanine + 1,6-anhydrous-N-Acetylmuramyl-tripeptide | cytosol | - | PA5198 | -
Murein D,D-endopeptidase (murein5px4p) (periplasm) | H2O + Two disacharide linked murein units, pentapeptide crosslinked tetrapeptide (A2pm->D-ala) (middle of chain) -> Two linked disacharide pentapeptide and tetrapeptide murein units (uncrosslinked, middle of chain) | periplasm | - | pbpG or PA3047 | -
Murein D,D-endopeptidase (murein4px4px4p) (periplasm) | H2O + Three disacharide linked murein units (tetrapeptide crosslinked tetrapeptide (A2pm->D-ala) & tetrapeptide corsslinked tetrapeptide (A2pm->D-ala)) (middle of chain) -> Three disacharide linked murein units (tetrapeptide crosslinked tetrapeptide (A2pm->D-ala), one uncrosslinked tetrapaptide) (middle of chain) | periplasm | - | pbpG or PA3047 | -
Murein lytic transglycosylase (murein4px4p4p) (periplasm) | Three disacharide linked murein units (tetrapeptide crosslinked tetrapeptide (A2pm->D-ala), one uncrosslinked tetrapaptide) (middle of chain) -> N-Acetyl-D-glucosamine(anhydrous)N-Acetylmuramyl-tetrapeptide + Two disacharide linked murein units, tetrapeptide corsslinked tetrapeptide (A2pm->D-ala) (middle of chain) | periplasm | - | PA0974 or PA1222 or mltD or PA3020 or PA3764 or mltB1 | -
Murein D,D-endopeptidase (murein4px4p) (periplasm) | H2O + Two disacharide linked murein units, tetrapeptide corsslinked tetrapeptide (A2pm->D-ala) (middle of chain) -> Two linked disacharide tetrapeptide murein units (uncrosslinked, middle of chain) | periplasm | - | pbpG or PA3047 | -
Murein lytic transglycosylase (murein4p4p) (periplasm) | Two linked disacharide tetrapeptide murein units (uncrosslinked, middle of chain) -> 2 N-Acetyl-D-glucosamine(anhydrous)N-Acetylmuramyl-tetrapeptide | periplasm | - | PA0974 or PA1222 or mltD or PA3020 or PA3764 or mltB1 | -
Murein L,D-endopeptidase (murein3px3p) (periplasm) | H2O + Two disacharide linked murein units, tripeptide crosslinked tripeptide (A2pm->A2pm) (middle of chain) -> Two linked disacharide tripeptide murein units (uncrosslinked, middle of chain) | periplasm | - | PA0371 or PA0372 or PA2973 or PA4404 or PA5047 or PA5133 | -
Murein lytic transglycosylase (murein3p3p) (periplasm) | Two linked disacharide tripeptide murein units (uncrosslinked, middle of chain) -> 2 N-Acetyl-D-glucosamine(anhydrous)N-Acetylmuramyl-tripeptide | periplasm | - | PA0974 or PA1222 or mltD or PA3020 or PA3764 or mltB1 | -
Murein L,D-endopeptidase (murein5px3p) (periplasm) | H2O + Two disacharide linked murein units, pentapeptide corsslinked tripeptide (A2pm->A2pm) (middle of chain) -> Two linked disacharide pentapeptide and tripeptide murein units (uncrosslinked, middle of chain) | periplasm | - | PA0371 or PA0372 or PA2973 or PA4404 or PA5047 or PA5133 | -